Staphylococcus_aureus_subsp._aureus_USA300_SEED_model (yw595/SEED): Sialic Acid Metabolism
Organism: Staphylococcus aureus subsp. aureus USA300
6 reactions and 8 genes.

reaction | equation | compartment | EC | gene rule | PMID
rxn03638: Acetyl-CoA:D-glucosamine-1-phosphate N-acetyltransferase | Acetyl-CoA + D-Glucosamine1-phosphate => CoA + H+ + N-Acetyl-D-glucosamine1-phosphate | cytosol | 2.3.1.4 | peg.283 | -
rxn00293: UTP:N-acetyl-alpha-D-glucosamine-1-phosphate uridylyltransferase | UTP + N-Acetyl-D-glucosamine1-phosphate <=> PPi + UDP-N-acetylglucosamine | cytosol | 2.7.7.23 | peg.1031 | -
rxn00297: UDP-N-acetyl-D-glucosamine 2-epimerase | UDP-N-acetylglucosamine <=> UDP-N-acetyl-D-mannosamine | cytosol | 5.1.3.14 | (peg.501) or (peg.1282) | -
rxn01506: N-Acetyl-D-glucosamine 6-phosphate 2-epimerase | N-Acetyl-D-glucosamine 6-phosphate <=> N-Acetylmannosamine 6-phosphate | cytosol | 5.1.3.9 | peg.50 | -
rxn01322: N-Acetylneuraminate pyruvate-lyase | Neu5Ac <=> Pyruvate + N-Acetyl-D-mannosamine | cytosol | 2.7.1.59, 4.1.3.3, 4.2.1.66 | peg.47 | -
rxn01485: D-Glucosamine 1-phosphate 1,6-phosphomutase | D-Glucosamine1-phosphate <=> D-Glucosamine phosphate | cytosol | 5.4.2.2 | (peg.1046) or (peg.863) | -